Genome-scale model of Yarrowia lipolytica W29 (yhong075-sketch/iyali26_gem): Arachidonic acid metabolism
Organism: Yarrowia lipolytica
6 reactions and 1 gene.

1. leukotriene A4 hydrolase (R524), EC 3.3.2.10, 3.4.11.-
   H2O + leukotriene A4 ⇌ (5S,6S)-di-HETE  (cytoplasm)
   Genes: COBRAProtein477 [YALI1F00472g]

2. leukotriene A4 hydrolase (R525), EC 3.3.2.10, 3.4.11.-
   H2O + leukotriene A4 ⇌ (5S,6S)-di-HETE  (nucleus)
   Genes: COBRAProtein477 [YALI1F00472g]

3. leukotriene A4 hydrolase (R526), EC 3.3.2.10, 3.4.11.-
   H2O + leukotriene A4 ⇌ Delta(6)-trans,Delta(8)-cis-leukotriene B4  (cytoplasm)
   Genes: COBRAProtein477 [YALI1F00472g]

4. leukotriene A4 hydrolase (R527), EC 3.3.2.10, 3.4.11.-
   H2O + leukotriene A4 ⇌ Delta(6)-trans,Delta(8)-cis-leukotriene B4  (nucleus)
   Genes: COBRAProtein477 [YALI1F00472g]

5. leukotriene A4 hydrolase (R528), EC 3.3.2.6, 3.3.2.10, 3.4.11.-
   H2O + leukotriene A4 ⇌ leukotriene B4  (cytoplasm)
   Genes: COBRAProtein477 [YALI1F00472g]

6. leukotriene A4 hydrolase (R529), EC 3.3.2.6, 3.3.2.10, 3.4.11.-
   H2O + leukotriene A4 ⇌ leukotriene B4  (nucleus)
   Genes: COBRAProtein477 [YALI1F00472g]